Tetrahydrobiopterin metabolism in Escherichia coli KTE2
Subsystem of AGORA2 Escherichia coli KTE2, a genome-scale metabolic model of Escherichia coli KTE2, version 2.01. It holds 3 reactions and 2 genes.

reaction | equation | compartment | EC | gene rule | PMID
6, 7-Dihydropteridine Reductase | 6,7-dihydrobiopterin + H+ + NADH -> NAD+ + 5,6,7,8-tetrahydrobiopterin | cytosol | 1.5.1.34 | WCA_RS13640 | -
GTP Cyclohydrolase I | GTP + H2O -> 7,8-dihydroneopterin 3-triphosphate(4-) + Formate + H+ | cytosol | 3.5.4.16 | 1169324.3.3160_1.peg | -
NADPH:6, 7-Dihydropteridine Oxidoreductase Ec:1.5.1.34 | 6,7-dihydrobiopterin + H+ + NADPH -> NADP+ + 5,6,7,8-tetrahydrobiopterin | cytosol | - | WCA_RS13640 | -